Strigol biosynthesis in an organism or community that the file does not name
Subsystem of Model Exported from COBRA Toolbox (emilpaulitz/PCM), a genome-scale metabolic model of an organism or community that the file does not name. It holds 14 reactions and 4 genes.

reaction | equation | compartment | EC | gene rule | PMID
R08990 | 5-Deoxystrigol → Strigol | chloroplast | - | At1g03055 | -
(reversible) | Strigol → 5-Deoxystrigol | chloroplast | - | At1g03055 | -
(reversible) | 5-Deoxystrigol → (11R)-Carlactonoic acid | chloroplast | 5.2.1.14 | At1g03055 | -
(reversible) | (11R)-Carlactonoic acid → Carlactone | chloroplast | - | At2g26170 | -
9-cis-10'-apo-beta-carotenal:O2 oxidoreductase (14,15-cleaving, carlactone-forming) (reversible) | Carlactone + (2E,4E,6E)-7-Hydroxy-4-methylhepta-2,4,6-trienal → 2 O2, oxygen + 9-cis-10'-Apo-beta-carotenal | chloroplast | - | At4g32810 | -
9-cis-beta-carotene:O2 oxidoreductase (9',10'-cleaving) | O2, oxygen + 9-cis-beta-Carotene → beta-Ionone + 9-cis-10'-Apo-beta-carotenal | chloroplast | - | At2g44990 | -
9-cis-beta-carotene:O2 oxidoreductase (9',10'-cleaving) (reversible) | beta-Ionone + 9-cis-10'-Apo-beta-carotenal → O2, oxygen + 9-cis-beta-Carotene | chloroplast | - | At2g44990 | -
9-cis-10'-apo-beta-carotenal:O2 oxidoreductase (14,15-cleaving, carlactone-forming) | 2 O2, oxygen + 9-cis-10'-Apo-beta-carotenal → Carlactone + (2E,4E,6E)-7-Hydroxy-4-methylhepta-2,4,6-trienal | chloroplast | - | At4g32810 | -
R13560 | Carlactone → (11R)-Carlactonoic acid | chloroplast | - | At2g26170 | -
R13563 | (11R)-Carlactonoic acid → 5-Deoxystrigol | chloroplast | 5.2.1.14 | At1g03055 | -
beta-carotene 9-cis-all-trans isomerase (reversible) | 9-cis-beta-Carotene → beta-Carotene | chloroplast | - | At1g03055 | -
beta-carotene 9-cis-all-trans isomerase | beta-Carotene → 9-cis-beta-Carotene | chloroplast | - | At1g03055 | -
Strigol transporter | Strigol [chloroplast] → Strigol [cytosol] | several | - | - | -
Boundary reactions, chloroplast, leaves the system: (2E,4E,6E)-7-Hydroxy-4-methylhepta-2,4,6-trienal.